De Novo Triacylglycerol Biosynthesis TG(18:1(11Z)/22:5(7Z,10Z,13Z,16Z,19Z)/24:0) (SMP0090389, PW091409)

Organism: Rattus norvegicus
Category: Metabolic

Reactions
1. NADH + Dihydroxyacetone phosphate + Hydrogen Ion => NAD + Glycerol 3-phosphate; catalysed by Glycerol-3-phosphate dehydrogenase [NAD(+)], cytoplasmic (Gpd1l)
2. Glycerol 3-phosphate + cis-Vaccenoyl-CoA => Coenzyme A + LPA(18:1(11Z)/0:0); catalysed by Glycerol-3-phosphate acyltransferase 2, mitochondrial (Gpat2)
3. Transport: LPA(18:1(11Z)/0:0) [Mitochondrial Outer Membrane] => LPA(18:1(11Z)/0:0) [Endoplasmic Reticulum Membrane]
4. Clupanodonoyl-CoA + LPA(18:1(11Z)/0:0) => Coenzyme A + PA(18:1(11Z)/22:5(7Z,10Z,13Z,16Z,19Z)); catalysed by 1-acylglycerol-3-phosphate O-acyltransferase 1
5. Water + PA(18:1(11Z)/22:5(7Z,10Z,13Z,16Z,19Z)) => DG(18:1(11Z)/22:5(7Z,10Z,13Z,16Z,19Z)/0:0) + Phosphate; catalysed by Lipin 2
6. Tetracosanoyl-CoA + DG(18:1(11Z)/22:5(7Z,10Z,13Z,16Z,19Z)/0:0) => Coenzyme A + TG(18:1(11Z)/22:5(7Z,10Z,13Z,16Z,19Z)/24:0); catalysed by Diacylglycerol O-acyltransferase (Dgat1)

Linked pathways
Glycolysis via Dihydroxyacetone phosphate

Proteins
Glycerol-3-phosphate dehydrogenase [NAD(+)] (Gpd1l, D3ZAP9); Glycerol-3-phosphate acyltransferase 2, mitochondrial (Gpat2, D3ZI76); 1-acylglycerol-3-phosphate O-acyltransferase 1; Lipin 2; Diacylglycerol O-acyltransferase 1 (Dgat1, Q9ERM3)

Metabolites
Clupanodonoyl-CoA; Coenzyme A; DG(18:1(11Z)/22:5(7Z,10Z,13Z,16Z,19Z)/0:0); Dihydroxyacetone phosphate; Glycerol 3-phosphate; Hydrogen Ion; LPA(18:1(11Z)/0:0); NAD; NADH; PA(18:1(11Z)/22:5(7Z,10Z,13Z,16Z,19Z)); Phosphate; TG(18:1(11Z)/22:5(7Z,10Z,13Z,16Z,19Z)/24:0); Tetracosanoyl-CoA; Water; cis-Vaccenoyl-CoA

Summary
A triglyceride (TG, triacylglycerol, TAG, or triacylglyceride) is an ester derived from glycerol and three fatty acids. Triglycerides are the main constituents of body fat in humans and other animals, as well as vegetable fat. They are also present in the blood to enable the bidirectional transference of adipose fat and blood glucose from the liver, and are a major component of human skin oils (Wikipedia). De novo biosynthesis of triglycerides is also known as the phosphatidic acid pathway, and it is mainly associated with the liver and adipose tissue. All membrane-localized enzymes are coloured dark green in the image. First, dihydroxyacetone phosphate (or glycerone phosphate) from glycolysis is used by the cytosolic enzyme glycerol-3-phosphate dehydrogenase [NAD(+)] to synthesize sn-glycerol 3-phosphate. Second, the mitochondrial outer membrane enzyme glycerol-3-phosphate acyltransferase esterifies an acyl-group to the sn-1 position of sn-glycerol 3-phosphate to form 1-acyl-sn-glycerol 3-phosphate (lysophosphatidic acid or LPA). The next three steps are localized to the endoplasmic reticulum membrane. The enzyme 1-acyl-sn-glycerol-3-phosphate acyltransferase converts LPA into phosphatidic acid (1,2-diacyl-sn-glycerol 3-phosphate) by esterifying an acyl-group to the sn-2 position of the glycerol backbone. Next, magnesium-dependent phosphatidate phosphatase catalyzes the conversion of phosphatidic acid into diacylglycerol. Last, the enzyme diacylglycerol O-acyltransferase synthesizes triacylglycerol from diacylglycerol and a fatty acyl-CoA.